One subsystem of AGORA2 Ruminiclostridium sp KB18, a genome-scale metabolic model of Ruminiclostridium sp KB18, version 2.01: 16 reactions and 8 genes.

reaction | equation | compartment | EC | gene rule | PMID
4-amino-4-deoxychorismate synthase | chorismate + L-glutamine → 4-amino-4-deoxychorismate + L-glutamate | cytosol | 2.6.1.85 | A4V00_RS00455 | -
dihydrofolate synthase | ATP + Dihydropteroate + L-glutamate → ADP + 7,8-Dihydrofolate + H+ + phosphate | cytosol | 6.3.2.12 | A4V00_RS00405 and A4V00_RS00405 | -
Folylpolyglutamate Synthetase (10Fthf) | 10-Formyltetrahydrofolate + ATP + 4 L-glutamate → 10-formyltetrahydrofolate-[Glu](5) + ADP + 3 H2O + H+ + phosphate | cytosol | 6.3.2.17 | A4V00_RS00405 and A4V00_RS00405 | -
TetrahydrofolateL-glutamate gamma-ligase (ADP-forming) | ATP + L-glutamate + 5,6,7,8-Tetrahydrofolate → ADP + H+ + phosphate + Tetrahydrofolyl-[Glu](2) | cytosol | 6.3.2.17 | A4V00_RS00405 and A4V00_RS00405 | -
dihydropteroate synthase | 2-Amino-4-hydroxy-6-hydroxymethyl-7,8-dihydropteridine + 4-Aminobenzoate → Dihydropteroate + H2O | cytosol | 2.5.1.15 | A4V00_RS10330 | -
tetrahydrofolate NAD oxidoreductase | 2 NAD+ + 5,6,7,8-Tetrahydrofolate ⇌ Folate + H+ + 2 NADH | cytosol | 1.5.1.3 | - | -
2-amino-4-hydroxy-6-hydroxymethyldihydropteridine diphosphokinase | 2-Amino-4-hydroxy-6-hydroxymethyl-7,8-dihydropteridine + ATP → 2-Amino-4-hydroxy-6-hydroxymethyl-7,8-dihydropteridine diphosphate + AMP + H+ | cytosol | 2.7.6.3 | A4V00_RS10340 | -
dihydropteroate synthase | 2-Amino-4-hydroxy-6-hydroxymethyl-7,8-dihydropteridine diphosphate + 4-Aminobenzoate → Dihydropteroate + Diphosphate | cytosol | 2.5.1.15 | A4V00_RS10330 | -
methylenetetrahydrofolate reductase NADPH2 | 5-Methyltetrahydrofolate + NADP+ ⇌ 2 H+ + 5,10-Methylenetetrahydrofolate + NADPH | cytosol | 1.5.1.20 | A4V00_RS00155 | -
Methylenetetrahydrofolate Dehydrogenase (NADP) | 5,10-Methylenetetrahydrofolate + NADP+ ⇌ 5,10-Methenyltetrahydrofolate + NADPH | cytosol | 1.5.1.5 | A4V00_RS18335 and A4V00_RS18335 | -
Methenyltetrahydrofolate Cyclohydrolase | H2O + 5,10-Methenyltetrahydrofolate ⇌ 10-Formyltetrahydrofolate + H+ | cytosol | 3.5.4.9 | A4V00_RS18295 or (A4V00_RS18335 and A4V00_RS18335) | -
GTP 7, 8-8, 9-Dihydrolase | GTP + H2O → Formamidopyrimidine nucleoside triphosphate | cytosol | 3.5.4.16 | A4V00_RS10325 | -
Formamidopyrimidine Nucleoside Triphosphate 7, 8-8, 9-Dihydrolase | Formamidopyrimidine nucleoside triphosphate + H2O → 2,5-Diaminopyrimidine nucleoside triphosphate + Formate + H+ | cytosol | 3.5.4.16 | A4V00_RS10325 | -
GTP 7, 8-8, 9-Dihydrolase | 2,5-Diaminopyrimidine nucleoside triphosphate → 2,5-Diamino-6-(5-triphosphoryl-3,4-trihydroxy-2-oxopentyl)- amino-4-oxopyrimidine | cytosol | 3.5.4.16 | A4V00_RS10325 | -
Formate-Tetrahydrofolate Ligase | ATP + Formate + 5,6,7,8-Tetrahydrofolate → 10-Formyltetrahydrofolate + ADP + phosphate | cytosol | 6.3.2.17 | A4V00_RS18295 | -
2-Amino-4-Hydroxy-6- (Erythro-1, 2, 3-Trihydroxypropyl) Dihydropteridine Triphosphate 7, 8-8, 9-Dihydrolase | 7,8-dihydroneopterin 3-triphosphate(4-) + H2O → 2,5-Diamino-6-(5-triphosphoryl-3,4-trihydroxy-2-oxopentyl)- amino-4-oxopyrimidine | cytosol | 3.5.4.16 | A4V00_RS10325 | -

Genes: A4V00_RS00455, A4V00_RS00405, A4V00_RS10330, A4V00_RS18295, A4V00_RS10340, A4V00_RS00155, A4V00_RS18335, A4V00_RS10325

Subsystem: Folate metabolism